Flavonoid, isoflavonoid, and polyphenol metabolism in Escherichia coli KTE133
Subsystem of AGORA2 Escherichia coli KTE133, a genome-scale metabolic model of Escherichia coli KTE133, version 2.01. It holds 23 reactions and 22 genes.

- S-Adenosyl-L-methionine + zymosterol <-> S-Adenosyl-L-homocysteine + Fecosterol + H+ in the cytosol. S-Adenosyl-L-methionine:zymosterol C-methyltransferase, encoded by WIW_RS08825 or WP_000816232.1.
- S-Adenosyl-L-methionine + Cycloartenol <-> 24-Methylenecycloartanol + S-Adenosyl-L-homocysteine + H+ in the cytosol. S-Adenosyl-L-methionine: Cycloartenol Methyltransferase, encoded by WP_000816232.1 or WIW_RS08825.
- Protein N6,N6-dimethyl-L-lysine + S-Adenosyl-L-methionine <-> Protein N6,N6,N6-trimethyl-L-lysine + S-Adenosyl-L-homocysteine in the cytosol. S-Adenosyl-L-methionine:cytochrome-c-L-lysine N6-methyltransferase, encoded by WIW_RS11520.
- S-Adenosyl-L-methionine + Calmodulin L-lysine <-> S-Adenosyl-L-homocysteine + Calmodulin N6-methyl-L-lysine + H+ in the cytosol. S-Adenosyl-L-methionine:calmodulin-L-lysine N6-methyltransferase, encoded by WIW_RS11520.
- 16-Methoxy-2,3-dihydro-3-hydroxytabersonine + S-Adenosyl-L-methionine <-> S-Adenosyl-L-homocysteine + Deacetoxyvindoline + H+ in the cytosol. S-adenosyl-L-methionine:16-methoxy-2,3-dihydro-3-hydroxytabersonine N-methyltransferase, encoded by WP_000805459.1 or WIW_RS22110.
- S-Adenosyl-L-methionine + Apigenin <-> Acacetin + S-Adenosyl-L-homocysteine + H+ in the cytosol. S-Adenosyl-L-methionine:5,7,4-trihydroxyflavone 4-O-methyltransferase, encoded by WP_000098896.1 or WIW_RS14735.
- Caffeoyl-CoA + Pelargonidin 3,5-di-beta-D-glucoside <-> CoA + H+ + Pelargonidin 3-glucoside 5-caffeoylglucoside in the cytosol. hydroxycinnamoyl-CoA:anthocyanidin 3,5-diglucoside 5-O-glucoside-6-O-hydroxycinnamoyltransferase, encoded by WIW_RS04170.
- Caffeoyl-CoA + Delphinidin 3,5-diglucoside <-> CoA + Delphinidin 3-glucoside 5-caffoyl-glucoside + H+ in the cytosol. hydroxycinnamoyl-CoA:anthocyanidin 3,5-diglucoside 5-O-glucoside-6-O-hydroxycinnamoyltransferase, encoded by WIW_RS04170.
- 4-coumaroyl-CoA(4-) + Pelargonidin 3,5-di-beta-D-glucoside <-> Pelargonidin 3-O-beta-D-glucoside 5-O-(6-coumaroyl-beta-D-glucoside) + CoA in the cytosol. hydroxycinnamoyl-CoA:anthocyanidin 3,5-diglucoside 5-O-glucoside-6-O-hydroxycinnamoyltransferase, encoded by WIW_RS04170.
- 4-coumaroyl-CoA(4-) + Delphinidin 3,5-diglucoside <-> Delphinidin 3-O-beta-D-glucoside 5-O-(6-coumaroyl-beta-D-glucoside) + CoA in the cytosol. hydroxycinnamoyl-CoA:anthocyanidin 3,5-diglucoside 5-O-glucoside-6-O-hydroxycinnamoyltransferase, encoded by WIW_RS04170.
- Caffeoyl-CoA + Cyanin <-> Cyanidin 3-glucoside 5-caffeoylglucoside + CoA + H+ in the cytosol. hydroxycinnamoyl-CoA:anthocyanidin 3,5-diglucoside 5-O-glucoside-6-O-hydroxycinnamoyltransferase, encoded by WIW_RS04170.
- 4-coumaroyl-CoA(4-) + Cyanin <-> Cyanidin 3-O-beta-D-glucoside 5-O-(6-coumaroyl-beta-D-glucoside) + CoA in the cytosol. hydroxycinnamoyl-CoA:anthocyanidin 3,5-diglucoside 5-O-glucoside-6-O-hydroxycinnamoyltransferase, encoded by WIW_RS04170.
- Kievitone hydrate <-> H2O + Kievitone in the cytosol. Kievitone-hydrate hydro-lyase, encoded by WIW_RS16150.
- 4-Methylumbelliferyl acetate + H2O <-> Acetate + H+ + Hymecromone in the cytosol. 4-Methylumbelliferyl-acetate acylhydrolase, encoded by WIW_RS20240 or WP_000801820.1.
- anthranilate + Malonyl-CoA <-> CoA + N-Malonylanthranilate in the cytosol. Malonyl-CoA:anthranilate N-malonyltransferase, encoded by WIW_RS21960 or WP_001186656.1.
- NAD+ + (R)-Mandelate <-> Benzoylformate + H+ + NADH in the cytosol. (R)-mandelate:NAD+ 2-oxidoreductase, encoded by WP_001289178.1 or WIW_RS05660 or WP_000799949.1.
- O2 + Quercetin <-> 2-Protocatechoylphloroglucinolcarboxylate + carbon monoxide in the cytosol. quercetin:oxygen 2,3-oxidoreductase (decyclizing), encoded by WP_000639817.1.
- H2O + NAD+ + (R)-(+)-Citronellal <-> Citronellate + 2 H+ + NADH in the cytosol. (R)-(+)-Citronellal:NAD+ Oxidoreductase, encoded by WP_001289178.1 or WIW_RS05660 or WP_000799949.1.
- H2O + NAD+ + (S)-3,7-Dimethyloct-6-enal <-> Citronellate + 2 H+ + NADH in the cytosol. (S)-(-)-Citronellal:NAD+ Oxidoreductase, encoded by WIW_RS05660 or WP_001289178.1 or WP_000799949.1.
- NADP+ + Thiomorpholine 3-carboxylate <-> 3,4-Dehydrothiomorpholine-3-carboxylate + H+ + NADPH in the cytosol. thiomorpholine-3-carboxylate:NADP+ 5,6-oxidoreductase, encoded by WP_001179443.1 or WIW_RS17985 or WP_001028095.1.
- NAD+ + Thiomorpholine 3-carboxylate <-> 3,4-Dehydrothiomorpholine-3-carboxylate + H+ + NADH in the cytosol. thiomorpholine-3-carboxylate:NAD+ 5,6-oxidoreductase, encoded by WIW_RS17985 or WP_001028095.1 or WP_001179443.1.
- Violaxanthin <-> Neoxanthin in the cytosol. violaxanthin-neoxanthin isomerase (epoxide-opening), encoded by WIW_RS19115 or WIW_RS22810.
- 9-cis-Neoxanthin <-> 9-cis-Violaxanthin in the cytosol. violaxanthin-neoxanthin isomerase (epoxide-opening), encoded by WIW_RS22810 or WIW_RS19115.